pyrimidine deoxyribonucleosides salvage in an organism or community that the file does not name
Subsystem of IAI1 (AuReMe/MeneVal), a genome-scale metabolic model of an organism or community that the file does not name. It holds 4 reactions and 5 genes.

reaction | equation | compartment | EC | gene rule | PMID
cytidine/deoxycytidine deaminase | H+ + 2'-deoxycytidine + H2O => 2'-deoxyuridine + ammonium | cytosol | - | (ECIAI1_2220) or (ECIAI1_2614) | -
thymidine kinase/deoxyuridine kinase | 2'-deoxyuridine + ATP => H+ + dUMP + ADP | cytosol | - | ECIAI1_1258 | -
thymidylate synthetase | a 5,10-methylenetetrahydrofolate + dUMP => dTMP + a 7,8-dihydrofolate | cytosol | - | (ECIAI1_2935) or (ECIAI1_4041) | -
thymidine kinase/deoxyuridine kinase | thymidine + ATP => H+ + dTMP + ADP | cytosol | - | ECIAI1_1258 | -

Genes: ECIAI1_2220, ECIAI1_2614, ECIAI1_1258, ECIAI1_2935, ECIAI1_4041